DNA replication - Agrobacterium tumefaciens S33
KEGG pathway ata03030
Organism: Agrobacterium tumefaciens S33 (Prokaryotes > Bacteria > Alphaproteobacteria > Agrobacterium)
Genes are placed on KEGG's reference pathway by orthology. The organism may not use every step.
Class: Genetic Information Processing > Replication and repair

A complex network of interacting proteins and enzymes is required for DNA replication. Generally, DNA replication follows a multistep enzymatic pathway. At the DNA replication fork, a DNA helicase (DnaB or MCM complex) precedes the DNA synthetic machinery and unwinds the duplex parental DNA in cooperation with the SSB or RPA. On the leading strand, replication occurs continuously in a 5 to 3 direction, whereas on the lagging strand, DNA replication occurs discontinuously by synthesis and joining of short Okazaki fragments. In prokaryotes, the leading strand replication apparatus consists of a DNA polymerase (pol III core), a sliding clamp (beta), and a clamp loader (gamma delta complex). The DNA primase (DnaG) is needed to form RNA primers. Normally, during replication of the lagging-strand DNA template, an RNA primer is removed either by an RNase H or by the 5 to 3 exonuclease activity of DNA pol I, and the DNA ligase joins the Okazaki fragments. In eukaryotes, three DNA polymerases (alpha, delta, and epsilon) have been identified. DNA primase forms a permanent complex with DNA polymerase alpha. PCNA and RFC function as a clamp and a clamp loader. FEN 1 and RNase H1 remove the RNA from the Okazaki fragments and DNA ligase I joins the DNA.

Genes
* AWN88_10985: DNA polymerase III subunit epsilon [K02342; EC 2.7.7.7]
* AWN88_19055: DNA polymerase III subunit epsilon [K02342; EC 2.7.7.7]
* AWN88_15390: DNA polymerase III subunit epsilon [K02342; EC 2.7.7.7]
* AWN88_11785: DNA polymerase III subunit alpha [K02337; EC 2.7.7.7]
* AWN88_20100: DNA polymerase III subunit gamma/tau [K02343; EC 2.7.7.7]
* AWN88_12575: DNA polymerase III subunit delta' [K02341; EC 2.7.7.7]
* AWN88_18610: DNA polymerase III subunit delta [K02340; EC 2.7.7.7]
* AWN88_25130: DNA polymerase III subunit chi [K02339; EC 2.7.7.7]
* AWN88_21055: DNA polymerase III subunit beta [K02338; EC 2.7.7.7]
* AWN88_25005: replicative DNA helicase [K02314; EC 5.6.2.3]
* AWN88_15785: DNA primase [K02316; EC 2.7.7.101]
* AWN88_12505: single-stranded DNA-binding protein [K03111]
* AWN88_23520: ribonuclease H [K03469; EC 3.1.26.4]
* AWN88_23250: ribonuclease HII [K03470; EC 3.1.26.4]
* AWN88_20165: DNA polymerase I [K02335; EC 2.7.7.7]
* AWN88_15415: DNA ligase (NAD(+)) LigA [K01972; EC 6.5.1.2]
